One subsystem of CHCC5614 (Chrats-Melkonian/mi_cheese), a genome-scale metabolic model of an organism or community that the file does not name: 4 reactions.
The model file names no subsystems; reactions are grouped by the subsystem or pathway that their identifiers have in BiGG, VMH, KEGG or MetaCyc, so a group may be only a fragment of its pathway.

1. FAO10
   ATP + 9 Coenzyme A + 7 Flavin adenine dinucleotide oxidized + 8 H2O + 8 Nicotinamide adenine dinucleotide + Octadecenoate (n-C18:1) → 9 Acetyl-CoA + AMP + 7 Flavin adenine dinucleotide reduced + 8 H+ + 8 Nicotinamide adenine dinucleotide - reduced + Diphosphate  (cytosol)

2. FAO11
   ATP + 8 Coenzyme A + 6 Flavin adenine dinucleotide oxidized + 7 H2O + Hexadecenoate (n-C16:1) + 7 Nicotinamide adenine dinucleotide → 8 Acetyl-CoA + AMP + 6 Flavin adenine dinucleotide reduced + 7 H+ + 7 Nicotinamide adenine dinucleotide - reduced + Diphosphate  (cytosol)

3. Fatty acid oxidation (octadecanoate)
   ATP + 9 Coenzyme A + 8 Flavin adenine dinucleotide oxidized + 8 H2O + 8 Nicotinamide adenine dinucleotide + Octadecanoate (n-C18:0) → 9 Acetyl-CoA + AMP + 8 Flavin adenine dinucleotide reduced + 8 H+ + 8 Nicotinamide adenine dinucleotide - reduced + Diphosphate  (cytosol)

4. FAS200
   3 H+ + Malonyl-CoA + 2 Nicotinamide adenine dinucleotide phosphate - reduced + Octadecanoate (n-C18:0) → CO2 + Coenzyme A + H2O + 2 Nicotinamide adenine dinucleotide phosphate + Arachidic acid  (cytosol)

Subsystem: Fatty Acid Metabolism